Pseudomonas putida KT2440 (matthiaskoenig/cy3sbml): Glycerophospholipid metabolism
Organism: Pseudomonas putida KT2440
49 reactions.
The model file names no subsystems; reactions are grouped by the subsystem or pathway that their identifiers have in BiGG, VMH, KEGG or MetaCyc, so a group may be only a fragment of its pathway.

1. glycerol-3-phosphate acyltransferase (C12:0) (G3PAT120), EC 2.3.1.15
   Glycerol 3-phosphate + Dodecanoyl-ACP (n-C12:0ACP) -> acyl carrier protein + 1-dodecanoyl-sn-glycerol 3-phosphate  (cytosol)

2. 1-tetradecanoyl-sn-glycerol 3-phosphate O-acyltransferase (n-C12:0) (AGPAT120), EC 2.3.1.51
   Dodecanoyl-ACP (n-C12:0ACP) + 1-dodecanoyl-sn-glycerol 3-phosphate -> acyl carrier protein + 1,2-didodecanoyl-sn-glycerol 3-phosphate  (cytosol)

3. CDP-diacylglycerol synthetase (n-C12:0) (DASYN120), EC 2.7.7.41
   CTP + H+ + 1,2-didodecanoyl-sn-glycerol 3-phosphate -> Diphosphate + CDP-1,2-didodecanoylglycerol  (cytosol)

4. Phosphatidylglycerol synthase (n-C12:0) (PGSA120), EC 2.7.8.5
   Glycerol 3-phosphate + CDP-1,2-didodecanoylglycerol -> H+ + Phosphatidylglycerophosphate (didodecanoyl, n-C12:0) + CMP  (cytosol)

5. phosphatidylglycerol phosphate phosphatase (n-C14:0) (PGPP120), EC 3.1.3.27
   H2O + Phosphatidylglycerophosphate (didodecanoyl, n-C12:0) -> Phosphate + Phosphatidylglycerol (didodecanoyl, n-C12:0)  (cytosol)

6. Phosphatidylserine syntase (n-C12:0) (PSSA120), EC 2.7.8.8
   L-Serine + CDP-1,2-didodecanoylglycerol -> H+ + CMP + phosphatidylserine (didodecanoyl, n-C12:0)  (cytosol)

7. Phosphatidylserine decarboxylase (n-C12:0) (PSD120), EC 4.1.1.65
   H+ + phosphatidylserine (didodecanoyl, n-C12:0) -> CO2 + phosphatidylethanolamine (didodecanoyl, n-C12:0)  (cytosol)

8. glycerol-3-phosphate acyltransferase (C16:0) (G3PAT160), EC 2.3.1.15
   Glycerol 3-phosphate + Palmitoyl-ACP (n-C16:0ACP) -> acyl carrier protein + 1-hexadecanoyl-sn-glycerol 3-phosphate  (cytosol)

9. 1-hexadecanoyl-sn-glycerol 3-phosphate O-acyltransferase (n-C16:0) (AGPAT160), EC 2.3.1.51
   1-hexadecanoyl-sn-glycerol 3-phosphate + Palmitoyl-ACP (n-C16:0ACP) -> acyl carrier protein + 1,2-dihexadecanoyl-sn-glycerol 3-phosphate  (cytosol)

10. CDP-diacylglycerol synthetase (n-C16:0) (DASYN160), EC 2.7.7.41
   CTP + H+ + 1,2-dihexadecanoyl-sn-glycerol 3-phosphate -> Diphosphate + CDP-1,2-dihexadecanoylglycerol  (cytosol)

11. Phosphatidylglycerol synthase (n-C16:0) (PGSA160), EC 2.7.8.5
   Glycerol 3-phosphate + CDP-1,2-dihexadecanoylglycerol -> Phosphatidylglycerophosphate (dihexadecanoyl, n-C16:0) + H+ + CMP  (cytosol)

12. phosphatidylglycerol phosphate phosphatase (n-C16:0) (PGPP160), EC 3.1.3.27
   H2O + Phosphatidylglycerophosphate (dihexadecanoyl, n-C16:0) -> Phosphate + Phosphatidylglycerol (dihexadecanoyl, n-C16:0)  (cytosol)

13. Phosphatidylserine syntase (n-C16:0) (PSSA160), EC 2.7.8.8
   L-Serine + CDP-1,2-dihexadecanoylglycerol -> phosphatidylserine (dihexadecanoyl, n-C16:0) + H+ + CMP  (cytosol)

14. Phosphatidylserine decarboxylase (n-C16:0) (PSD160), EC 4.1.1.65
   phosphatidylserine (dihexadecanoyl, n-C16:0) + H+ -> CO2 + phosphatidylethanolamine (dihexadecanoyl, n-C16:0)  (cytosol)

15. glycerol-3-phosphate acyltransferase (C16:1) (G3PAT161), EC 2.3.1.15
   Glycerol 3-phosphate + cis-hexadec-9-enoyl-[acyl-carrier protein] (n-C16:1) -> acyl carrier protein + 1-hexadec-9-enoyl-sn-glycerol 3-phosphate  (cytosol)

16. 1-hexadec-7-enoyl-sn-glycerol 3-phosphate O-acyltransferase (n-C16:1) (AGPAT161), EC 2.3.1.51
   1-hexadec-9-enoyl-sn-glycerol 3-phosphate + cis-hexadec-9-enoyl-[acyl-carrier protein] (n-C16:1) -> acyl carrier protein + 1,2-dihexadec-9-enoyl-sn-glycerol 3-phosphate  (cytosol)

17. CDP-diacylglycerol synthetase (n-C16:1) (DASYN161), EC 2.7.7.41
   CTP + H+ + 1,2-dihexadec-9-enoyl-sn-glycerol 3-phosphate -> Diphosphate + CDP-1,2-dihexadec-9-enoylglycerol  (cytosol)

18. Phosphatidylglycerol synthase (n-C16:1) (PGSA161), EC 2.7.8.5
   Glycerol 3-phosphate + CDP-1,2-dihexadec-9-enoylglycerol -> Phosphatidylglycerophosphate (dihexadec-9-enoyl, n-C16:1) + H+ + CMP  (cytosol)

19. phosphatidylglycerol phosphate phosphatase (n-C16:1) (PGPP161), EC 3.1.3.27
   H2O + Phosphatidylglycerophosphate (dihexadec-9-enoyl, n-C16:1) -> Phosphate + Phosphatidylglycerol (dihexadec-9-enoyl, n-C16:1)  (cytosol)

20. cyclopropane fatty acid synthase (Phosphatidylglycerol, n-C16:0) (CFAS160G), EC 2.1.1.79
   Phosphatidylglycerol (dihexadec-9-enoyl, n-C16:1) + 2 S-Adenosyl-L-methionine -> 2 H+ + cyclopropane phosphatidylglycerol (dihexadec-9,10-cyclo-anoyl, n-C16:0 cyclo) + 2 S-Adenosyl-L-homocysteine  (cytosol)

21. Phosphatidylserine syntase (n-C16:1) (PSSA161), EC 2.7.8.8
   L-Serine + CDP-1,2-dihexadec-9-enoylglycerol -> phosphatidylserine (dihexadec-9-enoyl, n-C16:1) + H+ + CMP  (cytosol)

22. Phosphatidylserine decarboxylase (n-C16:1) (PSD161), EC 4.1.1.65
   phosphatidylserine (dihexadec-9-enoyl, n-C16:1) + H+ -> CO2 + phosphatidylethanolamine (dihexadec-9enoyl, n-C16:1)  (cytosol)

23. cyclopropane fatty acid synthase (Phosphatidylethanolamine, n-C16:0) (CFAS160E), EC 2.1.1.79
   phosphatidylethanolamine (dihexadec-9enoyl, n-C16:1) + 2 S-Adenosyl-L-methionine -> cyclopropane phosphatidylethanolamine (dihexadec-9,10-cyclo-anoyl, n-C16:0 cyclo) + 2 H+ + 2 S-Adenosyl-L-homocysteine  (cytosol)

24. glycerol-3-phosphate acyltransferase (C18:0) (G3PAT180), EC 2.3.1.15
   Glycerol 3-phosphate + Octadecanoyl-ACP (n-C18:0ACP) -> 1-octadecanoyl-sn-glycerol 3-phosphate + acyl carrier protein  (cytosol)

25. 1-octadecanoyl-sn-glycerol 3-phosphate O-acyltransferase (n-C18:0) (AGPAT180), EC 2.3.1.51
   1-octadecanoyl-sn-glycerol 3-phosphate + Octadecanoyl-ACP (n-C18:0ACP) -> acyl carrier protein + 1,2-dioctadecanoyl-sn-glycerol 3-phosphate  (cytosol)

26. CDP-diacylglycerol synthetase (n-C18:0) (DASYN180), EC 2.7.7.41
   1,2-dioctadecanoyl-sn-glycerol 3-phosphate + CTP + H+ -> Diphosphate + CDP-1,2-dioctadecanoylglycerol  (cytosol)

27. Phosphatidylglycerol synthase (n-C18:0) (PGSA180), EC 2.7.8.5
   Glycerol 3-phosphate + CDP-1,2-dioctadecanoylglycerol -> H+ + CMP + Phosphatidylglycerophosphate (dioctadecanoyl, n-C18:0)  (cytosol)

28. phosphatidylglycerol phosphate phosphatase (n-C18:0) (PGPP180), EC 3.1.3.27
   H2O + Phosphatidylglycerophosphate (dioctadecanoyl, n-C18:0) -> Phosphate + Phosphatidylglycerol (dioctadecanoyl, n-C18:0)  (cytosol)

29. Phosphatidylserine syntase (n-C18:0) (PSSA180), EC 2.7.8.8
   L-Serine + CDP-1,2-dioctadecanoylglycerol -> H+ + CMP + phosphatidylserine (dioctadecanoyl, n-C18:0)  (cytosol)

30. Phosphatidylserine decarboxylase (n-C18:0) (PSD180), EC 4.1.1.65
   H+ + phosphatidylserine (dioctadecanoyl, n-C18:0) -> CO2 + phosphatidylethanolamine (dioctadecanoyl, n-C18:0)  (cytosol)

31. glycerol-3-phosphate acyltransferase (C18:1) (G3PAT181), EC 2.3.1.15
   cis-octadec-11-enoyl-[acyl-carrier protein] (n-C18:1) + Glycerol 3-phosphate -> acyl carrier protein + 1-octadec-11-enoyl-sn-glycerol 3-phosphate  (cytosol)

32. 1-octadec-7-enoyl-sn-glycerol 3-phosphate O-acyltransferase (n-C18:1) (AGPAT181), EC 2.3.1.51
   cis-octadec-11-enoyl-[acyl-carrier protein] (n-C18:1) + 1-octadec-11-enoyl-sn-glycerol 3-phosphate -> 1,2-dioctadec-11-enoyl-sn-glycerol 3-phosphate + acyl carrier protein  (cytosol)

33. CDP-diacylglycerol synthetase (n-C18:1) (DASYN181), EC 2.7.7.41
   1,2-dioctadec-11-enoyl-sn-glycerol 3-phosphate + CTP + H+ -> CDP-1,2-dioctadec-11-enoylglycerol + Diphosphate  (cytosol)

34. Phosphatidylglycerol synthase (n-C18:1) (PGSA181), EC 2.7.8.5
   Glycerol 3-phosphate + CDP-1,2-dioctadec-11-enoylglycerol -> H+ + CMP + Phosphatidylglycerophosphate (dioctadec-11-enoyl, n-C18:1)  (cytosol)

35. phosphatidylglycerol phosphate phosphatase (n-C18:1) (PGPP181), EC 3.1.3.27
   H2O + Phosphatidylglycerophosphate (dioctadec-11-enoyl, n-C18:1) -> Phosphate + Phosphatidylglycerol (dioctadec-11-enoyl, n-C18:1)  (cytosol)

36. cyclopropane fatty acid synthase (Phosphatidylglycerol, n-C18:0) (CFAS180G), EC 2.1.1.79
   Phosphatidylglycerol (dioctadec-11-enoyl, n-C18:1) + 2 S-Adenosyl-L-methionine -> cyclopropane phosphatidylglycerol (dioctadec-11,12-cyclo-anoyl, n-C18:0 cyclo) + 2 H+ + 2 S-Adenosyl-L-homocysteine  (cytosol)

37. Phosphatidylserine syntase (n-C18:1) (PSSA181), EC 2.7.8.8
   CDP-1,2-dioctadec-11-enoylglycerol + L-Serine -> H+ + CMP + phosphatidylserine (dioctadec-11-enoyl, n-C18:1)  (cytosol)

38. Phosphatidylserine decarboxylase (n-C18:1) (PSD181), EC 4.1.1.65
   H+ + phosphatidylserine (dioctadec-11-enoyl, n-C18:1) -> CO2 + phosphatidylethanolamine (dioctadec-11-enoyl, n-C18:1)  (cytosol)

39. cyclopropane fatty acid synthase (Phosphatidylethanolamine, n-C18:0) (CFAS180E), EC 2.1.1.79
   phosphatidylethanolamine (dioctadec-11-enoyl, n-C18:1) + 2 S-Adenosyl-L-methionine -> cyclopropane phosphatidylethanolamine (dioctadec-11,12-cyclo-anoyl, n-C18:0 cyclo) + 2 H+ + 2 S-Adenosyl-L-homocysteine  (cytosol)

40. phosphatidylglycerol phosphate phosphatase (periplasm, n-C14:0) (PGPP120pp), EC 3.1.3.27
   H2O + Phosphatidylglycerophosphate (didodecanoyl, n-C12:0) -> Phosphate + Phosphatidylglycerol (didodecanoyl, n-C12:0)  (periplasm)

41. cardiolipin synthase (periplasmic, n-C12:0) (CLPNS120pp)
   2 Phosphatidylglycerol (didodecanoyl, n-C12:0) <-> Glycerol + cardiolipin (tetradodecanoyl, n-C12:0)  (periplasm)

42. cardiolipin synthase (periplasmic, n-C16:0) (CLPNS160pp)
   2 Phosphatidylglycerol (dihexadecanoyl, n-C16:0) <-> Glycerol + cardiolipin (tetrahexadecanoyl, n-C16:0)  (periplasm)

43. cardiolipin synthase (periplasmic, n-C16:1) (CLPNS161pp)
   2 Phosphatidylglycerol (dihexadec-9-enoyl, n-C16:1) <-> Glycerol + cardiolipin (tetrahexadec-9-enoyl, n-C16:1)  (periplasm)

44. cardiolipin synthase (periplasmic, n-C18:0) (CLPNS180pp)
   2 Phosphatidylglycerol (dioctadecanoyl, n-C18:0) <-> Glycerol + cardiolipin (tetraoctadecanoyl, n-C18:0)  (periplasm)

45. cardiolipin synthase (periplasmic, n-C18:1) (CLPNS181pp)
   2 Phosphatidylglycerol (dioctadec-11-enoyl, n-C18:1) <-> Glycerol + cardiolipin (tetraoctadec-11-enoyl, n-C18:1)  (periplasm)

46. phosphatidylglycerol phosphate phosphatase (periplasm, n-C16:0) (PGPP160pp), EC 3.1.3.27
   H2O + Phosphatidylglycerophosphate (dihexadecanoyl, n-C16:0) -> Phosphate + Phosphatidylglycerol (dihexadecanoyl, n-C16:0)  (periplasm)

47. phosphatidylglycerol phosphate phosphatase (periplasm, n-C16:1) (PGPP161pp), EC 3.1.3.27
   Phosphatidylglycerophosphate (dihexadec-9-enoyl, n-C16:1) + H2O -> Phosphate + Phosphatidylglycerol (dihexadec-9-enoyl, n-C16:1)  (periplasm)

48. phosphatidylglycerol phosphate phosphatase (periplasm, n-C18:0) (PGPP180pp), EC 3.1.3.27
   H2O + Phosphatidylglycerophosphate (dioctadecanoyl, n-C18:0) -> Phosphatidylglycerol (dioctadecanoyl, n-C18:0) + Phosphate  (periplasm)

49. phosphatidylglycerol phosphate phosphatase (periplasm, n-C18:1) (PGPP181pp), EC 3.1.3.27
   H2O + Phosphatidylglycerophosphate (dioctadec-11-enoyl, n-C18:1) -> Phosphatidylglycerol (dioctadec-11-enoyl, n-C18:1) + Phosphate  (periplasm)